Cardiolipin Biosynthesis CL(16:1(9Z)/18:1(9Z)/16:1(9Z)/22:5(7Z,10Z,13Z,16Z,19Z)) (SMP0093160, PW094181)

Organism: Rattus norvegicus
Category: Metabolic

Description
Cardiolipin (CL) is an important component of the inner mitochondrial membrane where it constitutes about 20% of the total lipid composition. It is essential for the optimal function of numerous enzymes that are involved in mitochondrial energy metabolism (Wikipedia). Cardiolipin biosynthesis occurs mainly in the mitochondria, but there also exists an alternative synthesis route for CDP-diacylglycerol that takes place in the endoplasmic reticulum. This second route may supplement this pathway. All membrane-localized enzymes are coloured dark green in the image. First, dihydroxyacetone phosphate (or glycerone phosphate) from glycolysis is used by the cytosolic enzyme glycerol-3-phosphate dehydrogenase [NAD(+)] to synthesize sn-glycerol 3-phosphate. Second, the mitochondrial outer membrane enzyme glycerol-3-phosphate acyltransferase esterifies an acyl-group to the sn-1 position of sn-glycerol 3-phosphate to form 1-acyl-sn-glycerol 3-phosphate (lysophosphatidic acid or LPA). Third, the enzyme 1-acyl-sn-glycerol-3-phosphate acyltransferase converts LPA into phosphatidic acid (PA or 1,2-diacyl-sn-glycerol 3-phosphate) by esterifying an acyl-group to the sn-2 position of the glycerol backbone. PA is then transferred to the inner mitochondrial membrane to continue cardiolipin synthesis. Fourth, magnesium-dependent phosphatidate cytidylyltransferase catalyzes the conversion of PA into CDP-diacylglycerol. Fifth, CDP-diacylglycerol--glycerol-3-phosphate 3-phosphatidyltransferase synthesizes phosphatidylglycerophosphate (PGP). Sixth, phosphatidylglycerophosphatase and protein-tyrosine phosphatase dephosphorylates PGP to form phosphatidylglycerol (PG). Last, cardiolipin synthase catalyzes the synthesis of cardiolipin by transferring a phosphatidyl group from a second CDP-diacylglycerol to PG. It requires a divalent metal cation cofactor.

Reactions and transport
1. NADH + Dihydroxyacetone phosphate + Hydrogen Ion => NAD + Glycerol 3-phosphate; catalysed by Glycerol-3-phosphate dehydrogenase [NAD(+)], cytoplasmic (Gpd1l)
2. Palmitoleyl-CoA + Glycerol 3-phosphate => Coenzyme A + LPA(16:1(9Z)/0:0); catalysed by Glycerol-3-phosphate acyltransferase 2, mitochondrial (Gpat2)
3. LPA(16:1(9Z)/0:0) + Oleoyl-CoA => Coenzyme A + PA(16:1(9Z)/18:1(9Z)); catalysed by 1-acylglycerol-3-phosphate O-acyltransferase 1
4. Transport: PA(16:1(9Z)/18:1(9Z)) [Mitochondrial Outer Membrane] => PA(16:1(9Z)/18:1(9Z)) [Mitochondrial Inner Membrane]
5. PA(16:1(9Z)/18:1(9Z)) + Cytidine triphosphate => Pyrophosphate + CDP-DG(16:1(9Z)/18:1(9Z)); catalysed by Phosphatidate cytidylyltransferase (Cds2); EC 2.7.7.41
6. Glycerol 3-phosphate + CDP-DG(16:1(9Z)/18:1(9Z)) => Cytidine monophosphate + PGP(16:1(9Z)/18:1(9Z)); catalysed by CDP-diacylglycerol--glycerol-3-phosphate 3-phosphatidyltransferase (Pgs1); EC 2.7.8.5
7. Water + PGP(16:1(9Z)/18:1(9Z)) => PG(16:1(9Z)/18:1(9Z)) + Phosphate; catalysed by Phosphatidylglycerophosphatase and protein-tyrosine phosphatase 1 (Ptpmt1)
8. PG(16:1(9Z)/18:1(9Z)) + CDP-DG(16:1(9Z)/22:5(7Z,10Z,13Z,16Z,19Z)) => Cytidine monophosphate + CL(16:1(9Z)/18:1(9Z)/16:1(9Z)/22:5(7Z,10Z,13Z,16Z,19Z)); catalysed by Cardiolipin synthase (CMP-forming) (Crls1)

Linked pathways
Glycolysis via Dihydroxyacetone phosphate

Proteins
Phosphatidate cytidylyltransferase (Cds2, G3V8W2); Phosphatidylglycerophosphatase and protein-tyrosine phosphatase 1 (Ptpmt1, G3V7B6); CDP-diacylglycerol--glycerol-3-phosphate 3-phosphatidyltransferase (Pgs1, D4A5W8); Cardiolipin synthase (CMP-forming) (Crls1, Q5U2V5); Glycerol-3-phosphate dehydrogenase [NAD(+)] (Gpd1l, D3ZAP9); Glycerol-3-phosphate acyltransferase 2, mitochondrial (Gpat2, D3ZI76); 1-acylglycerol-3-phosphate O-acyltransferase 1

Metabolites
CDP-DG(16:1(9Z)/18:1(9Z)); CDP-DG(16:1(9Z)/22:5(7Z,10Z,13Z,16Z,19Z)); CL(16:1(9Z)/18:1(9Z)/16:1(9Z)/22:5(7Z,10Z,13Z,16Z,19Z)); Coenzyme A; Cytidine monophosphate; Cytidine triphosphate; Dihydroxyacetone phosphate; Glycerol 3-phosphate; Hydrogen Ion; LPA(16:1(9Z)/0:0); NAD; NADH; Oleoyl-CoA; PA(16:1(9Z)/18:1(9Z)); PG(16:1(9Z)/18:1(9Z)); PGP(16:1(9Z)/18:1(9Z)); Palmitoleyl-CoA; Phosphate; Pyrophosphate; Water